A KEGG organism pathway
Organism: Rhodopseudomonas palustris BisA53 (Prokaryotes > Bacteria > Alphaproteobacteria > Rhodopseudomonas)
Projected from a reference pathway through KEGG orthologs, so not all of it need apply to this organism.

## Reactions
  Palmitoyl-CoA => Hexadecanoic acid. Palmitoyl-CoA + H2O <=> CoA + Hexadecanoic acid (R01274, EC 3.1.2.2, 3.1.2.20, 3.1.2.-). Catalysed by acyl-CoA thioesterase I: RPE_0303; acyl-CoA thioesterase II: RPE_0406.

This pathway is Biosynthesis of unsaturated fatty acids - Rhodopseudomonas palustris BisA53.
KEGG pathway rpe01040
Class: Metabolism > Lipid metabolism
